EMBL GEMs Pseudomonas fluorescens F113: Propanoate metabolism
Organism: Pseudomonas fluorescens F113
3 reactions and 6 genes.
The model file names no subsystems; reactions are grouped by the subsystem or pathway that their identifiers have in BiGG, VMH, KEGG or MetaCyc, so a group may be only a fragment of its pathway.

1. Acetyl-CoA synthase (propionate), EC 6.2.1.17
   ATP + CoA + Propionate (n-C3:0) => AMP + Propanoyl-CoA + Diphosphate  (cytosol)
   Genes: WP_014338693.1

2. Propionyl-CoA carboxylase, EC 6.4.1.3
   ATP + Bicarbonate + Propanoyl-CoA => ADP + H+ + (S)-Methylmalonyl-CoA + Phosphate  (cytosol)
   Genes: WP_014337310.1 and WP_014340337.1

3. (S)-Methylmalonate semialdehyde:NAD+ oxidoreductase (CoA-propanoylating), EC 1.2.1.27
   CoA + NAD+ + (S)-Methylmalonate semialdehyde => CO2 + NADH + Propanoyl-CoA  (cytosol)
   Genes: WP_014336431.1 or WP_014336439.1 or WP_014337871.1

Genes: WP_014338693.1, WP_014336431.1, WP_014336439.1, WP_014337871.1, WP_014337310.1, WP_014340337.1